A KEGG organism pathway
Organism: Georhizobium profundi (Prokaryotes > Bacteria > Alphaproteobacteria > Georhizobium) (part 2 of 2)
Genes are placed on KEGG's reference pathway by orthology. The organism may not use every step.

Reaction sequence 13 (genes listed for only part of it)
5. Enoylglutaryl-[acp] methyl ester => Glutaryl-[acp] methyl ester. Enoylglutaryl-[acp] methyl ester + NADPH + H+ <=> Glutaryl-[acp] methyl ester + NADP+ (R10118, EC 1.3.1.10). Catalysed by enoyl-[acyl-carrier protein] reductase I: fabI (D5400_01230), fabI (D5400_17370).
6. Glutaryl-[acp] methyl ester => 3-Ketopimeloyl-[acp] methyl ester. Glutaryl-[acp] methyl ester + Malonyl-[acyl-carrier protein] <=> 3-Ketopimeloyl-[acp] methyl ester + CO2 + Acyl-carrier protein (R10119, EC 2.3.1.179, 2.3.1.41). Catalysed by 3-oxoacyl-[acyl-carrier-protein] synthase I: D5400_01225; 3-oxoacyl-[acyl-carrier-protein] synthase II: D5400_09225, D5400_09230, fabF.
7. 3-Ketopimeloyl-[acp] methyl ester => 3-Hydroxypimeloyl-[acp] methyl ester. 3-Ketopimeloyl-[acp] methyl ester + NADPH + H+ <=> 3-Hydroxypimeloyl-[acp] methyl ester + NADP+ (R10120, EC 1.1.1.100). Catalysed by 3-oxoacyl-[acyl-carrier protein] reductase: D5400_02005, D5400_02070, D5400_02170, D5400_05180, D5400_07960, D5400_10035, fabG, D5400_20355.
8. 3-Hydroxypimeloyl-[acp] methyl ester => Enoylpimeloyl-[acp] methyl ester. 3-Hydroxypimeloyl-[acp] methyl ester <=> Enoylpimeloyl-[acp] methyl ester + H2O (R10121, EC 4.2.1.59). Catalysed by 3-hydroxyacyl-[acyl-carrier-protein] dehydratase: D5400_09235, fabZ.
9. Enoylpimeloyl-[acp] methyl ester => Pimeloyl-[acyl-carrier protein] methyl ester. Enoylpimeloyl-[acp] methyl ester + NADPH + H+ <=> Pimeloyl-[acyl-carrier protein] methyl ester + NADP+ (R10122, EC 1.3.1.10). Catalysed by enoyl-[acyl-carrier protein] reductase I: fabI.
10. Pimeloyl-[acyl-carrier protein] methyl ester => Pimeloyl-[acyl-carrier protein]. Reaction R09725. No gene is listed for this step.

Reaction sequence 14 (genes listed for only part of it)
1. L-Glutamate => L-Glutamyl-tRNA(Glu). tRNA(Glu) + L-Glutamate + ATP <=> L-Glutamyl-tRNA(Glu) + Diphosphate + AMP (R05578, EC 6.1.1.17). Catalysed by glutamyl-tRNA synthetase: D5400_10935, D5400_13515.
2. L-Glutamyl-tRNA(Glu) => (S)-4-Amino-5-oxopentanoate. Reaction R04109. No gene is listed for this step.
3. (S)-4-Amino-5-oxopentanoate => 5-Aminolevulinate. Reaction R02272. No gene is listed for this step.
4. 5-Aminolevulinate => Porphobilinogen. 2 5-Aminolevulinate <=> Porphobilinogen + 2 H2O (R00036, EC 4.2.1.24). Catalysed by porphobilinogen synthase: hemB (D5400_15045).
5. Porphobilinogen => Hydroxymethylbilane. 4 Porphobilinogen + H2O <=> Hydroxymethylbilane + 4 Ammonia (R00084, EC 2.5.1.61). Catalysed by hydroxymethylbilane synthase: D5400_02950.
6. Hydroxymethylbilane => Uroporphyrinogen III. Hydroxymethylbilane <=> Uroporphyrinogen III + H2O (R03165, EC 4.2.1.75). Catalysed by uroporphyrinogen-III synthase: D5400_02955.
7. Uroporphyrinogen III => Coproporphyrinogen III. Uroporphyrinogen III <=> Coproporphyrinogen III + 4 CO2 (R03197, EC 4.1.1.37). Catalysed by uroporphyrinogen decarboxylase: D5400_02615.
8. Coproporphyrinogen III => Protoporphyrinogen IX. Coproporphyrinogen III + Oxygen <=> Protoporphyrinogen IX + 2 CO2 + 2 H2O (R03220, EC 1.3.3.3). Catalysed by coproporphyrinogen III oxidase: D5400_07610.
9. Protoporphyrinogen IX => Protoporphyrin. Reaction R03222 or R09489 or R12605. No gene is listed for this step.
10. Protoporphyrin => Heme. Protoporphyrin + Fe2+ <=> Heme + 2 H+ (R00310, EC 4.98.1.1). Catalysed by protoporphyrin/coproporphyrin ferrochelatase: D5400_19585.

Reaction sequence 15 (genes listed for only part of it)
1. GTP => 2,5-Diamino-6-(5-phospho-D-ribosylamino)pyrimidin-4(3H)-one. Reaction R00425 (ribB), as in step 1 of reaction sequence 12.
2. 2,5-Diamino-6-(5-phospho-D-ribosylamino)pyrimidin-4(3H)-one => Dihydroneopterin phosphate. Reaction R11072. No gene is listed for this step.
3. Dihydroneopterin phosphate => 7,8-Dihydroneopterin. Reaction R04621. No gene is listed for this step.
4. 7,8-Dihydroneopterin => 6-(Hydroxymethyl)-7,8-dihydropterin. 7,8-Dihydroneopterin <=> Glycolaldehyde + 6-(Hydroxymethyl)-7,8-dihydropterin (R03504, EC 4.1.2.25). Catalysed by 7,8-dihydroneopterin aldolase/epimerase/oxygenase: folB (D5400_11015).
5. 6-(Hydroxymethyl)-7,8-dihydropterin => 6-Hydroxymethyl-7,8-dihydropterin diphosphate. ATP + 6-(Hydroxymethyl)-7,8-dihydropterin <=> AMP + 6-Hydroxymethyl-7,8-dihydropterin diphosphate (R03503, EC 2.7.6.3). Catalysed by 2-amino-4-hydroxy-6-hydroxymethyldihydropteridine diphosphokinase: folK (D5400_11020).
6. From the product of step 4: 6-(Hydroxymethyl)-7,8-dihydropterin => Dihydropteroate. 6-(Hydroxymethyl)-7,8-dihydropterin + 4-Aminobenzoate <=> Dihydropteroate + H2O (R03066, EC 2.5.1.15). Catalysed by dihydropteroate synthase: folP (D5400_11010).
7. From the product of step 5: 6-Hydroxymethyl-7,8-dihydropterin diphosphate => Dihydropteroate. 6-Hydroxymethyl-7,8-dihydropterin diphosphate + 4-Aminobenzoate <=> Diphosphate + Dihydropteroate (R03067, EC 2.5.1.15). Catalysed by dihydropteroate synthase: folP.
8. Dihydropteroate => Dihydrofolate. ATP + Dihydropteroate + L-Glutamate <=> ADP + Orthophosphate + Dihydrofolate (R02237, EC 6.3.2.12, 6.3.2.17). Catalysed by dihydrofolate synthase / folylpolyglutamate synthase: D5400_02425.
9. Dihydrofolate <=> Tetrahydrofolate. Tetrahydrofolate + NAD+ <=> Dihydrofolate + NADH + H+ (R00936, EC 1.5.1.3). Catalysed by dihydrofolate reductase: D5400_08575. Alternatively: Tetrahydrofolate + NADP+ <=> Dihydrofolate + NADPH + H+ (R00939, EC 1.5.1.3). Catalysed by dihydrofolate reductase: D5400_08575.

Reaction sequence 16
1. L-Glutamine => Carbamoyl phosphate. 2 ATP + L-Glutamine + HCO3- + H2O <=> 2 ADP + Orthophosphate + L-Glutamate + Carbamoyl phosphate (R00575, EC 6.3.5.5). Catalysed by carbamoyl-phosphate synthase large subunit: D5400_07830; carbamoyl-phosphate synthase small subunit: D5400_07850.
2. Carbamoyl phosphate => N-Carbamoyl-L-aspartate. Carbamoyl phosphate + L-Aspartate <=> Orthophosphate + N-Carbamoyl-L-aspartate (R01397, EC 2.1.3.2). Catalysed by aspartate carbamoyltransferase catalytic subunit: D5400_14410.
3. N-Carbamoyl-L-aspartate => (S)-Dihydroorotate. (S)-Dihydroorotate + H2O <=> N-Carbamoyl-L-aspartate (R01993, EC 3.5.2.3). Catalysed by dihydroorotase: D5400_05185, D5400_14415.
4. (S)-Dihydroorotate => Orotate. (S)-Dihydroorotate + Quinone <=> Orotate + Hydroquinone (R01868, EC 1.3.5.2). Catalysed by dihydroorotate dehydrogenase: D5400_05525.
5. Orotate + 5-Phospho-alpha-D-ribose 1-diphosphate => Orotidine 5'-phosphate. Orotidine 5'-phosphate + Diphosphate <=> Orotate + 5-Phospho-alpha-D-ribose 1-diphosphate (R01870, EC 2.4.2.10). Catalysed by orotate phosphoribosyltransferase: D5400_05190.
6. Orotidine 5'-phosphate => UMP. Orotidine 5'-phosphate <=> UMP + CO2 (R00965, EC 4.1.1.23). Catalysed by orotidine-5'-phosphate decarboxylase: D5400_01280.

Reaction sequence 17 (genes listed for only part of it)
1. L-Tryptophan => L-Formylkynurenine. L-Tryptophan + Oxygen <=> L-Formylkynurenine (R00678, EC 1.13.11.11). Catalysed by tryptophan 2,3-dioxygenase: kynA (D5400_11190).
2. L-Formylkynurenine => L-Kynurenine. L-Formylkynurenine + H2O <=> Formate + L-Kynurenine (R01959, EC 3.5.1.9). Catalysed by arylformamidase: D5400_06355.
3. L-Kynurenine => 3-Hydroxy-L-kynurenine. Reaction R01960. No gene is listed for this step.
4. 3-Hydroxy-L-kynurenine => 3-Hydroxyanthranilate. 3-Hydroxy-L-kynurenine + H2O <=> 3-Hydroxyanthranilate + L-Alanine (R02668, EC 3.7.1.3). Catalysed by kynureninase: D5400_01495, kynU (D5400_01535).
5. 3-Hydroxyanthranilate => 2-Amino-3-carboxymuconate semialdehyde. Reaction R02665. No gene is listed for this step.
6. 2-Amino-3-carboxymuconate semialdehyde => Quinolinate. Quinolinate + H2O <=> 2-Amino-3-carboxymuconate semialdehyde (R04293). Non-enzymatic.
7. Quinolinate => Nicotinate D-ribonucleotide. Reaction R03348 (nadC), as in step 3 of reaction sequence 2.
8. Nicotinate D-ribonucleotide => Deamino-NAD+. Reaction R03005 (D5400_03465), as in step 4 of reaction sequence 2.
9. Deamino-NAD+ => NAD+. Reaction R00189 (D5400_10910), as in step 5 of reaction sequence 2.

Reaction sequence 18 (genes listed for only part of it)
1. Chorismate <=> 4-Hydroxybenzoate. Reaction R01302. No gene is listed for this step.
2. 4-Hydroxybenzoate + all-trans-Polyprenyl diphosphate => 4-Hydroxy-3-polyprenylbenzoate. all-trans-Polyprenyl diphosphate + 4-Hydroxybenzoate <=> 4-Hydroxy-3-polyprenylbenzoate + Diphosphate (R05000, EC 2.5.1.39). Catalysed by 4-hydroxybenzoate polyprenyltransferase: D5400_17455.
3. 4-Hydroxy-3-polyprenylbenzoate => 2-Polyprenylphenol. Reaction R04985. No gene is listed for this step.
4. 2-Polyprenylphenol => 2-Polyprenyl-6-hydroxyphenol. Reaction R08768. No gene is listed for this step.
5. 2-Polyprenyl-6-hydroxyphenol => 2-Polyprenyl-6-methoxyphenol. 2-Polyprenyl-6-hydroxyphenol + S-Adenosyl-L-methionine <=> 2-Polyprenyl-6-methoxyphenol + S-Adenosyl-L-homocysteine (R08769, EC 2.1.1.222). Catalysed by 2-polyprenyl-6-hydroxyphenyl methylase / 3-demethylubiquinone-9 3-methyltransferase: ubiG (D5400_20745).
6. 2-Polyprenyl-6-methoxyphenol => 2-Methoxy-6-all-trans-polyprenyl-1,4-benzoquinol. 2-Polyprenyl-6-methoxyphenol + Oxygen <=> 2-Methoxy-6-all-trans-polyprenyl-1,4-benzoquinol + H2O (R12658, EC 1.14.13.-). Catalysed by 2-octaprenyl-6-methoxyphenol hydroxylase: D5400_02795.
7. 2-Methoxy-6-all-trans-polyprenyl-1,4-benzoquinol => 5-Methoxy-2-methyl-3-(all-trans-polyprenyl)benzene-1,4-diol. S-Adenosyl-L-methionine + 2-Methoxy-6-all-trans-polyprenyl-1,4-benzoquinol <=> S-Adenosyl-L-homocysteine + 5-Methoxy-2-methyl-3-(all-trans-polyprenyl)benzene-1,4-diol (R09737, EC 2.1.1.201). Catalysed by demethylmenaquinone methyltransferase / 2-methoxy-6-polyprenyl-1,4-benzoquinol methylase: ubiE (D5400_21180).
8. 5-Methoxy-2-methyl-3-(all-trans-polyprenyl)benzene-1,4-diol => 3-Demethylubiquinol. Reaction R12067. No gene is listed for this step.
9. 3-Demethylubiquinol => Ubiquinol. S-Adenosyl-L-methionine + 3-Demethylubiquinol <=> S-Adenosyl-L-homocysteine + Ubiquinol (R12657, EC 2.1.1.64). Catalysed by 2-polyprenyl-6-hydroxyphenyl methylase / 3-demethylubiquinone-9 3-methyltransferase: ubiG.

Reaction sequence 19 (genes listed for only part of it)
1. D-Erythrose 4-phosphate <=> 4-Phospho-D-erythronate. Reaction R01825. No gene is listed for this step.
2. 4-Phospho-D-erythronate <=> 2-Oxo-3-hydroxy-4-phosphobutanoate. Reaction R04210. No gene is listed for this step.
3. 2-Oxo-3-hydroxy-4-phosphobutanoate <=> O-Phospho-4-hydroxy-L-threonine. O-Phospho-4-hydroxy-L-threonine + 2-Oxoglutarate <=> 2-Oxo-3-hydroxy-4-phosphobutanoate + L-Glutamate (R05085, EC 2.6.1.52). Catalysed by phosphoserine aminotransferase: D5400_19180.
4. O-Phospho-4-hydroxy-L-threonine => 2-Amino-3-oxo-4-phosphonooxybutyrate. O-Phospho-4-hydroxy-L-threonine + NAD+ <=> 2-Amino-3-oxo-4-phosphonooxybutyrate + NADH + H+ (R05681, EC 1.1.1.262). Catalysed by 4-hydroxythreonine-4-phosphate dehydrogenase: pdxA (D5400_15250).
5. 2-Amino-3-oxo-4-phosphonooxybutyrate => 3-Amino-2-oxopropyl phosphate. 2-Amino-3-oxo-4-phosphonooxybutyrate <=> 3-Amino-2-oxopropyl phosphate + CO2 (R07406, EC 1.1.1.262). Catalysed by 4-hydroxythreonine-4-phosphate dehydrogenase: pdxA.
6. 3-Amino-2-oxopropyl phosphate => Pyridoxine phosphate. 3-Amino-2-oxopropyl phosphate + 1-Deoxy-D-xylulose 5-phosphate <=> Pyridoxine phosphate + Orthophosphate + 2 H2O (R05838, EC 2.6.99.2). Catalysed by pyridoxine 5-phosphate synthase: D5400_08660.
7. Pyridoxine phosphate => Pyridoxal phosphate. Pyridoxine phosphate + Oxygen <=> Hydrogen peroxide + Pyridoxal phosphate (R00278, EC 1.4.3.5). Catalysed by pyridoxamine 5'-phosphate oxidase: pdxH (D5400_17355).

Further reactions
* 4-Amino-5-hydroxymethyl-2-methylpyrimidine diphosphate + 2-(2-Carboxy-4-methylthiazol-5-yl)ethyl phosphate => Thiamin monophosphate. 4-Amino-5-hydroxymethyl-2-methylpyrimidine diphosphate + 2-(2-Carboxy-4-methylthiazol-5-yl)ethyl phosphate <=> Thiamin monophosphate + Diphosphate + CO2 (R10712, EC 2.5.1.3). Catalysed by thiamine-phosphate pyrophosphorylase: D5400_19455.
* Demethylmenaquinol => Menaquinol. Demethylmenaquinol + S-Adenosyl-L-methionine <=> Menaquinol + S-Adenosyl-L-homocysteine (R09736, EC 2.1.1.163). Catalysed by demethylmenaquinone methyltransferase / 2-methoxy-6-polyprenyl-1,4-benzoquinol methylase: ubiE.
* Coproporphyrin III => Fe-coproporphyrin III. Fe-coproporphyrin III + 2 H+ <=> Coproporphyrin III + Fe2+ (R11329, EC 4.99.1.9). Catalysed by protoporphyrin/coproporphyrin ferrochelatase: D5400_19585.
* Glycine => Iminoglycine. Glycine + Oxygen <=> Iminoglycine + Hydrogen peroxide (R07463, EC 1.4.3.19). Catalysed by glycine oxidase: D5400_10415.
* Glycine => 5-Aminolevulinate. Succinyl-CoA + Glycine <=> 5-Aminolevulinate + CoA + CO2 (R00830, EC 2.3.1.37). Catalysed by 5-aminolevulinate synthase: hemA (D5400_04940), hemA (D5400_04985).
* Sirohydrochlorin => Siroheme. Siroheme + 2 H+ <=> Fe2+ + Sirohydrochlorin (R02864, EC 4.99.1.4). Catalysed by uroporphyrin-III C-methyltransferase / precorrin-2 dehydrogenase / sirohydrochlorin ferrochelatase: cobA.
* D-Glucose 1-phosphate => UDP-glucose. UTP + D-Glucose 1-phosphate <=> Diphosphate + UDP-glucose (R00289, EC 2.7.7.9). Catalysed by UTP--glucose-1-phosphate uridylyltransferase: D5400_16230, galU (D5400_19600).
* UDP-glucose => UDP-glucuronate. UDP-glucose + H2O + 2 NAD+ <=> UDP-glucuronate + 2 NADH + 2 H+ (R00286, EC 1.1.1.22). Catalysed by UDPglucose 6-dehydrogenase: D5400_06225.
* Thiamine => Thiamin diphosphate. ATP + Thiamine <=> AMP + Thiamin diphosphate (R00619, EC 2.7.6.2). Catalysed by thiamine pyrophosphokinase: D5400_04560.
* Pimeloyl-[acyl-carrier protein] => 8-Amino-7-oxononanoate. Pimeloyl-[acyl-carrier protein] + L-Alanine <=> 8-Amino-7-oxononanoate + Acyl-carrier protein + CO2 (R10124, EC 2.3.1.47). Catalysed by 8-amino-7-oxononanoate synthase: D5400_15725.
* Pimeloyl-CoA => 8-Amino-7-oxononanoate. Pimeloyl-CoA + L-Alanine <=> 8-Amino-7-oxononanoate + CoA + CO2 (R03210, EC 2.3.1.47). Catalysed by 8-amino-7-oxononanoate synthase: D5400_15725.
* L-Valine <=> 3-Methyl-2-oxobutanoic acid. L-Valine + 2-Oxoglutarate <=> 3-Methyl-2-oxobutanoic acid + L-Glutamate (R01214, EC 2.6.1.42). Catalysed by branched-chain amino acid aminotransferase: D5400_07760, D5400_16740.
* (R)-Pantoate + beta-Alanine => Pantothenate. ATP + (R)-Pantoate + beta-Alanine <=> AMP + Diphosphate + Pantothenate (R02473, EC 6.3.2.1). Catalysed by pantoate--beta-alanine ligase: D5400_21145.
* 3-Aminopropanal => beta-Alanine. 3-Aminopropanal + NAD+ + H2O <=> beta-Alanine + NADH + H+ (R00904, EC 1.2.1.3). Catalysed by aldehyde dehydrogenase (NAD+): D5400_06935, D5400_10060.
* Phylloquinone => Phylloquinol. Phylloquinone + NADH + H+ <=> Phylloquinol + NAD+ (R03816, EC 1.6.5.2). Catalysed by NAD(P)H dehydrogenase (quinone): D5400_04545; NAD(P)H dehydrogenase (quinone): D5400_12365.
* Heme => Heme O. Heme + H2O + trans,trans-Farnesyl diphosphate <=> Heme O + Diphosphate (R07411, EC 2.5.1.141). Catalysed by heme o synthase: D5400_17320.
* Heme O => Heme A. Heme O + H2O + 2 Acceptor <=> Heme A + 2 Reduced acceptor (R07412, EC 1.17.99.9). Catalysed by heme a synthase: D5400_14880.
* GTP => 7,8-Dihydroneopterin 3'-triphosphate. GTP + H2O <=> 7,8-Dihydroneopterin 3'-triphosphate + Formate (R00424, EC 3.5.4.16). Catalysed by GTP cyclohydrolase IA: folE (D5400_11515).
* 4-Methyl-5-(2-phosphooxyethyl)thiazole + 4-Amino-5-hydroxymethyl-2-methylpyrimidine diphosphate => Thiamin monophosphate. 4-Amino-5-hydroxymethyl-2-methylpyrimidine diphosphate + 4-Methyl-5-(2-phosphooxyethyl)thiazole <=> Diphosphate + Thiamin monophosphate (R03223, EC 2.5.1.3). Catalysed by thiamine-phosphate pyrophosphorylase: D5400_19455.
* Menaquinone => Menaquinol. Menaquinone + H+ + NADH <=> Menaquinol + NAD+ (R02964, EC 1.6.5.2). Catalysed by NAD(P)H dehydrogenase (quinone): D5400_04545; NAD(P)H dehydrogenase (quinone): D5400_12365.
* NAD+ => NADP+. ATP + NAD+ <=> ADP + NADP+ (R00104, EC 2.7.1.23). Catalysed by NAD+ kinase: D5400_12985.
* Dihydrofolate <=> Folate. Dihydrofolate + NAD+ <=> Folate + NADH + H+ (R02235, EC 1.5.1.3). Catalysed by dihydrofolate reductase: D5400_08575.
* Folate => Tetrahydrofolate. Tetrahydrofolate + 2 NAD+ <=> Folate + 2 NADH + 2 H+ (R00937, EC 1.5.1.3). Catalysed by dihydrofolate reductase: D5400_08575.
* Tetrahydrofolate <=> THF-L-glutamate. ATP + Tetrahydrofolate + L-Glutamate <=> ADP + Orthophosphate + THF-L-glutamate (R00942, EC 6.3.2.17). Catalysed by dihydrofolate synthase / folylpolyglutamate synthase: D5400_02425.
* Folate => Tetrahydrofolate. Tetrahydrofolate + 2 NADP+ <=> Folate + 2 NADPH + 2 H+ (R00940, EC 1.5.1.3). Catalysed by dihydrofolate reductase: D5400_08575.
* Dihydrofolate <=> Folate. Dihydrofolate + NADP+ <=> Folate + NADPH + H+ (R02236, EC 1.5.1.3). Catalysed by dihydrofolate reductase: D5400_08575.
* UDP-glucuronate <=> UDP-D-galacturonate (R01385, EC 5.1.3.6). Catalysed by UDP-glucuronate 4-epimerase: D5400_17910.
* Enzyme N6-(dihydrolipoyl)lysine <=> Enzyme N6-(lipoyl)lysine. Enzyme N6-(dihydrolipoyl)lysine + NAD+ <=> Enzyme N6-(lipoyl)lysine + NADH + H+ (R07618, EC 1.8.1.4). Catalysed by dihydrolipoyl dehydrogenase: D5400_03300, lpdA (D5400_03370), lpdA (D5400_13285).
* Pyridoxal <=> Pyridoxal phosphate. ATP + Pyridoxal <=> ADP + Pyridoxal phosphate (R00174, EC 2.7.1.35). Catalysed by pyridoxine kinase: pdxY (D5400_02750).
* L-Methionine => S-Adenosyl-L-methionine. Orthophosphate + Diphosphate + S-Adenosyl-L-methionine <=> ATP + L-Methionine + H2O (R00177, EC 2.5.1.6). Catalysed by S-adenosylmethionine synthetase: D5400_00280.
* Cob(I)alamin => Cobamide coenzyme. ATP + Cob(I)alamin <=> Triphosphate + Cobamide coenzyme (R01492, EC 2.5.1.17). Catalysed by cob(I)alamin adenosyltransferase: D5400_20880; cob(I)alamin adenosyltransferase: cobO.
* Pyridoxine <=> Pyridoxine phosphate. ATP + Pyridoxine <=> ADP + Pyridoxine phosphate (R01909, EC 2.7.1.35). Catalysed by pyridoxine kinase: pdxY.
* 3-(4-Hydroxyphenyl)pyruvate => Homogentisate. 3-(4-Hydroxyphenyl)pyruvate + Oxygen <=> Homogentisate + CO2 (R02521, EC 1.13.11.27). Catalysed by 4-hydroxyphenylpyruvate dioxygenase: hppD (D5400_05665).
* L-Cysteine => [Enzyme]-S-sulfanylcysteine. [Enzyme]-cysteine + L-Cysteine <=> [Enzyme]-S-sulfanylcysteine + L-Alanine (R07460, EC 2.8.1.7). Catalysed by cysteine desulfurase: D5400_11830.
* 7,8-Dihydrobiopterin => Tetrahydrobiopterin. Tetrahydrobiopterin + NADP+ <=> 7,8-Dihydrobiopterin + NADPH + H+ (R11765, EC 1.5.1.3). Catalysed by dihydrofolate reductase: D5400_08575.
* THF-polyglutamate <=> THF-polyglutamate. ATP + THF-polyglutamate(n) + L-Glutamate <=> ADP + Orthophosphate + THF-polyglutamate(n+1) (R04241, EC 6.3.2.17). Catalysed by dihydrofolate synthase / folylpolyglutamate synthase: D5400_02425.

The pathway described above: Biosynthesis of cofactors - Georhizobium profundi
KEGG pathway abaw01240

Modules complete in this genome
* Adenine ribonucleotide biosynthesis, IMP => ADP,ATP (M00049)
* Pyrimidine ribonucleotide biosynthesis, UMP => UDP/UTP,CDP/CTP (M00052)
* C1-unit interconversion, prokaryotes (M00140)
* NAD biosynthesis, aspartate => quinolinate => NAD (M00115)
* Glutathione biosynthesis, glutamate => glutathione (M00118)
* Coenzyme A biosynthesis, pantothenate => CoA (M00120)
* Lipoic acid biosynthesis, plants and bacteria, octanoyl-ACP => dihydrolipoyl-E2/H (M00881)
* Molybdenum cofactor biosynthesis, GTP => molybdenum cofactor (M00880)
